Path2Models BMID000000140974: Aflatoxin biosynthesis
Organism: Nitrosomonas eutropha (strain C91)
1 reaction and 4 genes.
The model assigns no subsystems; reactions are grouped by the KEGG pathway of their KEGG reaction, so a group may be only a fragment of its pathway. Arrows are two-way because the pipeline did not curate directions.

reaction | equation | compartment | EC | gene rule | PMID
Acetyl-CoA:carbon-dioxide ligase (ADP-forming) | H(+) + malonyl-CoA(5-) + ADP + phosphate <-> acetyl-CoA(4-) + ATP + bicarbonate | intracellular | 6.4.1.2 | Neut_1154 or Neut_1899 or Neut_1900 or Neut_2398 | -